A KEGG organism pathway
Organism: Antarctobacter heliothermus (Prokaryotes > Bacteria > Alphaproteobacteria > Antarctobacter) (part 1 of 3)
Genes are placed on KEGG's reference pathway by orthology. The organism may not use every step.

Reaction sequence 1:
1. Acetyl-CoA <=> Acetoacetyl-CoA. 2 Acetyl-CoA <=> CoA + Acetoacetyl-CoA (R00238, EC 2.3.1.9). Catalysed by acetyl-CoA C-acetyltransferase: phbA (ANTHELSMS3_00454), bktB (ANTHELSMS3_01171), ANTHELSMS3_01788, ANTHELSMS3_02043, ANTHELSMS3_02640, ANTHELSMS3_02690.
2. Acetoacetyl-CoA <=> (R)-3-Hydroxybutanoyl-CoA. (R)-3-Hydroxybutanoyl-CoA + NADP+ <=> Acetoacetyl-CoA + NADPH + H+ (R01977, EC 1.1.1.36). Catalysed by acetoacetyl-CoA reductase: ANTHELSMS3_00455.
3. (R)-3-Hydroxybutanoyl-CoA <=> Crotonoyl-CoA. (R)-3-Hydroxybutanoyl-CoA <=> Crotonoyl-CoA + H2O (R03027, EC 4.2.1.55). Catalysed by 3-hydroxybutyryl-CoA dehydratase: phaJ (ANTHELSMS3_02031), ANTHELSMS3_05137.
4. Crotonoyl-CoA <=> (2S)-Ethylmalonyl-CoA. (2S)-Ethylmalonyl-CoA + NADP+ <=> Crotonoyl-CoA + CO2 + NADPH + H+ (R09291, EC 1.3.1.85). Catalysed by crotonyl-CoA carboxylase/reductase: ccr (ANTHELSMS3_02145).
5. (2S)-Ethylmalonyl-CoA <=> (2R)-Ethylmalonyl-CoA (R09979, EC 5.1.99.1). Catalysed by methylmalonyl-CoA/ethylmalonyl-CoA epimerase: ANTHELSMS3_01403, ANTHELSMS3_01735.
6. (2R)-Ethylmalonyl-CoA <=> (2S)-Methylsuccinyl-CoA (R09292, EC 5.4.99.63). Catalysed by ethylmalonyl-CoA mutase: ANTHELSMS3_02143.
7. (2S)-Methylsuccinyl-CoA <=> 2-Methylfumaryl-CoA. (2S)-Methylsuccinyl-CoA + Electron-transferring flavoprotein <=> 2-Methylfumaryl-CoA + Reduced electron-transferring flavoprotein (R09293, EC 1.3.8.12). Catalysed by (2S)-methylsuccinyl-CoA dehydrogenase: ANTHELSMS3_01950.
8. 2-Methylfumaryl-CoA <=> L-erythro-3-Methylmalyl-CoA. L-erythro-3-Methylmalyl-CoA <=> 2-Methylfumaryl-CoA + H2O (R05076, EC 4.2.1.148). Catalysed by 2-methylfumaryl-CoA hydratase: mch (ANTHELSMS3_02130).
9. L-erythro-3-Methylmalyl-CoA <=> Propanoyl-CoA + Glyoxylate. Propanoyl-CoA + Glyoxylate <=> L-erythro-3-Methylmalyl-CoA (R00934, EC 4.1.3.24). Catalysed by malyl-CoA/(S)-citramalyl-CoA lyase: mcl1 (ANTHELSMS3_00280).
10. Glyoxylate <=> L-Malyl-CoA. L-Malyl-CoA <=> Acetyl-CoA + Glyoxylate (R00473, EC 4.1.3.24). Catalysed by malyl-CoA/(S)-citramalyl-CoA lyase: mcl1.
11. L-Malyl-CoA <=> (S)-Malate. L-Malyl-CoA + H2O <=> (S)-Malate + CoA (R10612, EC 3.1.2.30). Catalysed by (3S)-malyl-CoA thioesterase: mcl2 (ANTHELSMS3_02127).
12. From the product of step 9: Propanoyl-CoA <=> (S)-Methylmalonyl-CoA. ATP + Propanoyl-CoA + HCO3- <=> ADP + Orthophosphate + (S)-Methylmalonyl-CoA (R01859, EC 6.4.1.3). Catalysed by propionyl-CoA carboxylase alpha subunit: ANTHELSMS3_04026; propionyl-CoA carboxylase beta subunit: pccB (ANTHELSMS3_04033).
13. (S)-Methylmalonyl-CoA <=> (R)-Methylmalonyl-CoA. (R)-Methylmalonyl-CoA <=> (S)-Methylmalonyl-CoA (R02765, EC 5.1.99.1). Catalysed by methylmalonyl-CoA/ethylmalonyl-CoA epimerase: ANTHELSMS3_01403, ANTHELSMS3_01735.
14. (R)-Methylmalonyl-CoA <=> Succinyl-CoA (R00833, EC 5.4.99.2). Catalysed by methylmalonyl-CoA mutase: ANTHELSMS3_04021.

Reaction sequence 2:
1. L-Aspartate <=> 4-Phospho-L-aspartate. ATP + L-Aspartate <=> ADP + 4-Phospho-L-aspartate (R00480, EC 2.7.2.4). Catalysed by aspartate kinase: ask (ANTHELSMS3_02978), ANTHELSMS3_04392.
2. 4-Phospho-L-aspartate <=> L-Aspartate 4-semialdehyde. L-Aspartate 4-semialdehyde + Orthophosphate + NADP+ <=> 4-Phospho-L-aspartate + NADPH + H+ (R02291, EC 1.2.1.11). Catalysed by aspartate-semialdehyde dehydrogenase: ANTHELSMS3_01430.
3. L-Aspartate 4-semialdehyde <=> L-2,4-Diaminobutanoate. L-Glutamate + L-Aspartate 4-semialdehyde <=> 2-Oxoglutarate + L-2,4-Diaminobutanoate (R06977, EC 2.6.1.76). Catalysed by diaminobutyrate-2-oxoglutarate transaminase: ectB (ANTHELSMS3_02976); L-2,4-diaminobutyrate transaminase: ANTHELSMS3_04451, ANTHELSMS3_04921.
4. L-2,4-Diaminobutanoate <=> N(gamma)-Acetyldiaminobutyrate. L-2,4-Diaminobutanoate + Acetyl-CoA <=> N(gamma)-Acetyldiaminobutyrate + CoA (R06978, EC 2.3.1.178). Catalysed by L-2,4-diaminobutyric acid acetyltransferase: ectA (ANTHELSMS3_02975).
5. N(gamma)-Acetyldiaminobutyrate <=> Ectoine. N(gamma)-Acetyldiaminobutyrate <=> H2O + Ectoine (R06979, EC 4.2.1.108). Catalysed by L-ectoine synthase: ANTHELSMS3_02574, ANTHELSMS3_02977.

Reaction sequence 3:
1. D-Fructose 6-phosphate + D-Glyceraldehyde 3-phosphate <=> D-Erythrose 4-phosphate + D-Xylulose 5-phosphate (R01067, EC 2.2.1.1). Catalysed by transketolase: ANTHELSMS3_02354, tktB (ANTHELSMS3_02355), tktA (ANTHELSMS3_03603).
2. D-Erythrose 4-phosphate + D-Fructose 6-phosphate <=> Sedoheptulose 7-phosphate + D-Glyceraldehyde 3-phosphate. Sedoheptulose 7-phosphate + D-Glyceraldehyde 3-phosphate <=> D-Erythrose 4-phosphate + D-Fructose 6-phosphate (R08575, EC 2.2.1.2). Catalysed by transaldolase: tal (ANTHELSMS3_01892).
3. Sedoheptulose 7-phosphate + D-Glyceraldehyde 3-phosphate <=> D-Ribose 5-phosphate + D-Xylulose 5-phosphate (R01641, EC 2.2.1.1). Catalysed by transketolase: ANTHELSMS3_02354, tktB, tktA.
4. D-Xylulose 5-phosphate <=> D-Ribulose 5-phosphate. D-Ribulose 5-phosphate <=> D-Xylulose 5-phosphate (R01529, EC 5.1.3.1). Catalysed by ribulose-phosphate 3-epimerase: rpe (ANTHELSMS3_02157).
5. D-Ribulose 5-phosphate <=> D-Ribose 5-phosphate. D-Ribose 5-phosphate <=> D-Ribulose 5-phosphate (R01056, EC 5.3.1.6). Catalysed by ribose 5-phosphate isomerase A: rpiA (ANTHELSMS3_04244); ribose 5-phosphate isomerase B: rpiB (ANTHELSMS3_00822).

Reaction sequence 4:
1. beta-D-Glucose 6-phosphate <=> D-Glucono-1,5-lactone 6-phosphate. beta-D-Glucose 6-phosphate + NADP+ <=> D-Glucono-1,5-lactone 6-phosphate + NADPH + H+ (R02736, EC 1.1.1.363, 1.1.1.49). Catalysed by glucose-6-phosphate 1-dehydrogenase: zwf (ANTHELSMS3_02747).
2. D-Glucono-1,5-lactone 6-phosphate <=> 6-Phospho-D-gluconate. D-Glucono-1,5-lactone 6-phosphate + H2O <=> 6-Phospho-D-gluconate (R02035, EC 3.1.1.31). Catalysed by 6-phosphogluconolactonase: pgl (ANTHELSMS3_02748).
3. 6-Phospho-D-gluconate <=> 2-Dehydro-3-deoxy-6-phospho-D-gluconate. 6-Phospho-D-gluconate <=> 2-Dehydro-3-deoxy-6-phospho-D-gluconate + H2O (R02036, EC 4.2.1.12). Catalysed by phosphogluconate dehydratase: edd (ANTHELSMS3_03480).
4. 2-Dehydro-3-deoxy-6-phospho-D-gluconate <=> D-Glyceraldehyde 3-phosphate + Pyruvate (R05605, EC 4.1.2.14). Catalysed by 2-dehydro-3-deoxyphosphogluconate aldolase / (4S)-4-hydroxy-2-oxoglutarate aldolase: eda (ANTHELSMS3_03481).

Reaction sequence 5:
1. S,S-Dimethyl-beta-propiothetin <=> 3-(Methylthio)propanoate. S,S-Dimethyl-beta-propiothetin + Tetrahydrofolate <=> 3-(Methylthio)propanoate + 5-Methyltetrahydrofolate (R10333, EC 2.1.1.269). Catalysed by dimethylsulfoniopropionate demethylase: ANTHELSMS3_04733.
2. 3-(Methylthio)propanoate <=> 3-(Methylthio)propanoyl-CoA. ATP + 3-(Methylthio)propanoate + CoA <=> AMP + Diphosphate + 3-(Methylthio)propanoyl-CoA (R10820, EC 6.2.1.44). Catalysed by 3-(methylthio)propionyl---CoA ligase: ANTHELSMS3_00365, ANTHELSMS3_02151, ANTHELSMS3_03914.
3. 3-(Methylthio)propanoyl-CoA <=> 3-(Methylthio)acryloyl-CoA. 3-(Methylthio)propanoyl-CoA + Acceptor <=> 3-(Methylthio)acryloyl-CoA + Reduced acceptor (R11130, EC 1.3.99.41). Catalysed by 3-(methylsulfanyl)propanoyl-CoA dehydrogenase: ANTHELSMS3_00476, ANTHELSMS3_02694.
4. 3-(Methylthio)acryloyl-CoA <=> Methanethiol + Acetaldehyde. 3-(Methylthio)acryloyl-CoA + 2 H2O <=> Acetaldehyde + Methanethiol + CoA + CO2 (R10936, EC 4.2.1.155). Catalysed by (methylthio)acryloyl-CoA hydratase: dmdD (ANTHELSMS3_04102).

Reaction sequence 6:
1. Nitrate <=> Nitrite. Nitrite + Acceptor + H2O <=> Nitrate + Reduced acceptor (R00798, EC 1.7.99.-). Catalysed by assimilatory nitrate reductase catalytic subunit: nasA (ANTHELSMS3_00573).
2. Nitrite <=> Ammonia. Ammonia + 3 NAD+ + 2 H2O <=> Nitrite + 3 NADH + 3 H+ (R00787, EC 1.7.1.4). Catalysed by nitrite reductase [NAD(P)H] small subunit: nasE (ANTHELSMS3_00574); nitrite reductase [NAD(P)H] large subunit: ANTHELSMS3_00575. Alternatively: Ammonia + 3 NADP+ + 2 H2O <=> Nitrite + 3 NADPH + 3 H+ (R00789, EC 1.7.1.4). Catalysed by nitrite reductase [NAD(P)H] small subunit: nasE; nitrite reductase [NAD(P)H] large subunit: ANTHELSMS3_00575.

Reaction sequence 7:
1. Acetyl-CoA <=> Acetyl phosphate. Acetyl-CoA + Orthophosphate <=> CoA + Acetyl phosphate (R00230, EC 2.3.1.8). Catalysed by phosphate acetyltransferase: ANTHELSMS3_00854.
2. Acetyl phosphate <=> Acetate. ATP + Acetate <=> ADP + Acetyl phosphate (R00315, EC 2.7.2.1). Catalysed by acetate kinase: ANTHELSMS3_00855, ANTHELSMS3_03762.

Reaction sequence 8:
1. (S)-Malate <=> Pyruvate + CO2. (S)-Malate + NADP+ <=> Pyruvate + CO2 + NADPH + H+ (R00216, EC 1.1.1.40). Catalysed by malate dehydrogenase (oxaloacetate-decarboxylating)(NADP+): maeB (ANTHELSMS3_00373), tme (ANTHELSMS3_01019).
2. Pyruvate <=> Phosphoenolpyruvate. ATP + Pyruvate + Orthophosphate <=> AMP + Phosphoenolpyruvate + Diphosphate (R00206, EC 2.7.9.1). Catalysed by pyruvate, orthophosphate dikinase: ppdK (ANTHELSMS3_04000).

Reaction sequence 9 (genes listed for only part of it):
1. Acetyl-CoA <=> Malonyl-CoA. ATP + Acetyl-CoA + HCO3- <=> ADP + Orthophosphate + Malonyl-CoA (R00742, EC 6.4.1.2). Catalysed by acetyl-CoA carboxylase, biotin carboxylase subunit: accC (ANTHELSMS3_02253); acetyl-CoA carboxylase carboxyl transferase subunit alpha: accA (ANTHELSMS3_00284); acetyl-CoA carboxylase carboxyl transferase subunit beta: accD (ANTHELSMS3_01240); acetyl-CoA carboxylase biotin carboxyl carrier protein: accB (ANTHELSMS3_02254).
2. Malonyl-CoA <=> 3-Oxopropanoate. Reaction R00740. No gene is listed for this step.
3. 3-Oxopropanoate <=> 3-Hydroxypropanoate. Reaction R09289. No gene is listed for this step.
4. 3-Hydroxypropanoate <=> 3-Hydroxypropionyl-CoA. Reaction R09286. No gene is listed for this step.
5. 3-Hydroxypropionyl-CoA <=> Propenoyl-CoA. 3-Hydroxypropionyl-CoA <=> Propenoyl-CoA + H2O (R03045, EC 4.2.1.17). Catalysed by 3-hydroxyacyl-CoA dehydrogenase / enoyl-CoA hydratase / 3-hydroxybutyryl-CoA epimerase: ANTHELSMS3_02639, ANTHELSMS3_02686.
6. Propenoyl-CoA <=> Propanoyl-CoA. Propanoyl-CoA + NADP+ <=> Propenoyl-CoA + NADPH + H+ (R00919, EC 1.3.1.-). Catalysed by acrylyl-CoA reductase (NADPH): ANTHELSMS3_04734.
7. Propanoyl-CoA <=> (S)-Methylmalonyl-CoA. Reaction R01859 (ANTHELSMS3_04026, pccB), as in step 12 of reaction sequence 1.
8. (S)-Methylmalonyl-CoA <=> (R)-Methylmalonyl-CoA. Reaction R02765 (ANTHELSMS3_01403, ANTHELSMS3_01735), as in step 13 of reaction sequence 1.
9. (R)-Methylmalonyl-CoA <=> Succinyl-CoA. Reaction R00833 (ANTHELSMS3_04021), as in step 14 of reaction sequence 1.
10. Succinyl-CoA <=> Succinate. Reaction R00406. No gene is listed for this step.
11. Succinate <=> Fumarate. Quinone + Succinate <=> Hydroquinone + Fumarate (R02164, EC 1.3.5.1). Catalysed by succinate dehydrogenase flavoprotein subunit: sdhA (ANTHELSMS3_02134); succinate dehydrogenase iron-sulfur subunit: sdhB (ANTHELSMS3_02138); succinate dehydrogenase cytochrome b subunit: sdhC (ANTHELSMS3_02132); succinate dehydrogenase membrane anchor subunit: ANTHELSMS3_02133.
12. Fumarate <=> (S)-Malate. (S)-Malate <=> Fumarate + H2O (R01082, EC 4.2.1.2). Catalysed by fumarate hydratase, class II: fumC (ANTHELSMS3_03474).
13. (S)-Malate <=> L-Malyl-CoA. Reaction R00406. No gene is listed for this step.
14. L-Malyl-CoA <=> Acetyl-CoA + Glyoxylate. Reaction R00473 (mcl1), as in step 10 of reaction sequence 1.
15. From the product of step 6: Propanoyl-CoA <=> L-erythro-3-Methylmalyl-CoA. Reaction R00934 (mcl1), as in step 9 of reaction sequence 1.
16. L-erythro-3-Methylmalyl-CoA <=> 2-Methylfumaryl-CoA. Reaction R05076 (mch), as in step 8 of reaction sequence 1.
17. 2-Methylfumaryl-CoA <=> 3-Methylfumaryl-CoA. Reaction R09283. No gene is listed for this step.
18. 3-Methylfumaryl-CoA <=> (3S)-Citramalyl-CoA. 3-Methylfumaryl-CoA + H2O <=> (3S)-Citramalyl-CoA (R09282, EC 4.2.1.153). Catalysed by 3-methylfumaryl-CoA hydratase: ANTHELSMS3_00805, ANTHELSMS3_05144.
19. (3S)-Citramalyl-CoA <=> Acetyl-CoA + Pyruvate (R00237, EC 4.1.3.25). Catalysed by malyl-CoA/(S)-citramalyl-CoA lyase: mcl1.

Reaction sequence 10 (genes listed for only part of it):
1. CO2 + D-Ribulose 1,5-bisphosphate <=> 3-Phospho-D-glycerate. Reaction R00024. No gene is listed for this step.
2. 3-Phospho-D-glycerate <=> 3-Phospho-D-glyceroyl phosphate. ATP + 3-Phospho-D-glycerate <=> ADP + 3-Phospho-D-glyceroyl phosphate (R01512, EC 2.7.2.3). Catalysed by phosphoglycerate kinase: pgk (ANTHELSMS3_03045).
3. 3-Phospho-D-glyceroyl phosphate <=> D-Glyceraldehyde 3-phosphate. D-Glyceraldehyde 3-phosphate + Orthophosphate + NAD+ <=> 3-Phospho-D-glyceroyl phosphate + NADH + H+ (R01061, EC 1.2.1.12). Catalysed by glyceraldehyde 3-phosphate dehydrogenase (phosphorylating): ANTHELSMS3_02907, ANTHELSMS3_03335.
4. D-Glyceraldehyde 3-phosphate <=> Glycerone phosphate (R01015, EC 5.3.1.1). Catalysed by triosephosphate isomerase (TIM): tpiA (ANTHELSMS3_03277).
5. D-Glyceraldehyde 3-phosphate + Glycerone phosphate <=> D-Fructose 1,6-bisphosphate. D-Fructose 1,6-bisphosphate <=> Glycerone phosphate + D-Glyceraldehyde 3-phosphate (R01068, EC 4.1.2.13). Catalysed by fructose-bisphosphate aldolase, class I: fda (ANTHELSMS3_02818).
6. D-Fructose 1,6-bisphosphate <=> D-Fructose 6-phosphate. D-Fructose 1,6-bisphosphate + H2O <=> D-Fructose 6-phosphate + Orthophosphate (R00762, EC 3.1.3.11). Catalysed by fructose-1,6-bisphosphatase I: fbp (ANTHELSMS3_01891); fructose-1,6-bisphosphatase II / sedoheptulose-1,7-bisphosphatase: glpX (ANTHELSMS3_02632).
7. D-Fructose 6-phosphate + D-Glyceraldehyde 3-phosphate <=> D-Erythrose 4-phosphate + D-Xylulose 5-phosphate. Reaction R01067 (ANTHELSMS3_02354, tktB, tktA), as in step 1 of reaction sequence 3.
8. D-Erythrose 4-phosphate + Glycerone phosphate <=> Sedoheptulose 1,7-bisphosphate. Sedoheptulose 1,7-bisphosphate <=> Glycerone phosphate + D-Erythrose 4-phosphate (R01829, EC 4.1.2.13). Catalysed by fructose-bisphosphate aldolase, class I: fda.
9. From the product of step 7: D-Erythrose 4-phosphate + D-Fructose 6-phosphate <=> Sedoheptulose 7-phosphate + D-Glyceraldehyde 3-phosphate. Reaction R08575 (tal), as in step 2 of reaction sequence 3.
10. From the product of step 8: Sedoheptulose 1,7-bisphosphate <=> Sedoheptulose 7-phosphate. Sedoheptulose 1,7-bisphosphate + H2O <=> Sedoheptulose 7-phosphate + Orthophosphate (R01845, EC 3.1.3.11, 3.1.3.37). Catalysed by fructose-1,6-bisphosphatase II / sedoheptulose-1,7-bisphosphatase: glpX.
11. Sedoheptulose 7-phosphate + D-Glyceraldehyde 3-phosphate <=> D-Ribose 5-phosphate + D-Xylulose 5-phosphate. Reaction R01641 (ANTHELSMS3_02354, tktB, tktA), as in step 3 of reaction sequence 3.
12. D-Ribose 5-phosphate <=> D-Ribulose 5-phosphate. Reaction R01056 (rpiA, rpiB), as in step 5 of reaction sequence 3.
13. From the product of step 11: D-Xylulose 5-phosphate <=> D-Ribulose 5-phosphate. Reaction R01529 (rpe), as in step 4 of reaction sequence 3.
14. D-Ribulose 5-phosphate <=> D-Ribulose 1,5-bisphosphate. Reaction R01523. No gene is listed for this step.

Reaction sequence 11 (genes listed for only part of it):
1. beta-D-Glucose 6-phosphate <=> D-Glucono-1,5-lactone 6-phosphate. Reaction R02736 (zwf), as in step 1 of reaction sequence 4. Alternatively: beta-D-Glucose 6-phosphate + NAD+ <=> D-Glucono-1,5-lactone 6-phosphate + NADH + H+ (R10907, EC 1.1.1.363). Catalysed by glucose-6-phosphate 1-dehydrogenase: zwf.
2. D-Glucono-1,5-lactone 6-phosphate <=> 6-Phospho-D-gluconate. Reaction R02035 (pgl), as in step 2 of reaction sequence 4.
3. 6-Phospho-D-gluconate <=> D-Ribulose 5-phosphate. Reaction R01528 or R10221. No gene is listed for this step.
4. D-Ribulose 5-phosphate <=> D-Xylulose 5-phosphate. Reaction R01529 (rpe), as in step 4 of reaction sequence 3.
5. From the product of step 3: D-Ribulose 5-phosphate <=> D-Ribose 5-phosphate. Reaction R01056 (rpiA, rpiB), as in step 5 of reaction sequence 3.
6. D-Ribose 5-phosphate + D-Xylulose 5-phosphate <=> Sedoheptulose 7-phosphate + D-Glyceraldehyde 3-phosphate. Reaction R01641 (ANTHELSMS3_02354, tktB, tktA), as in step 3 of reaction sequence 3.
7. Sedoheptulose 7-phosphate + D-Glyceraldehyde 3-phosphate <=> D-Erythrose 4-phosphate + D-Fructose 6-phosphate. Reaction R08575 (tal), as in step 2 of reaction sequence 3.
8. D-Erythrose 4-phosphate + D-Xylulose 5-phosphate <=> D-Fructose 6-phosphate + D-Glyceraldehyde 3-phosphate. Reaction R01067 (ANTHELSMS3_02354, tktB, tktA), as in step 1 of reaction sequence 3.
9. D-Fructose 6-phosphate <=> alpha-D-Glucose 6-phosphate. alpha-D-Glucose 6-phosphate <=> D-Fructose 6-phosphate (R13199, EC 5.3.1.9). Catalysed by glucose-6-phosphate isomerase: pgi (ANTHELSMS3_02749).
10. alpha-D-Glucose 6-phosphate <=> beta-D-Glucose 6-phosphate (R02739, EC 5.3.1.9). Catalysed by glucose-6-phosphate isomerase: pgi.

Reaction sequence 12 (genes listed for only part of it):
1. Acetyl-CoA <=> Pyruvate. Reaction R01196 or R10866. No gene is listed for this step.
2. Pyruvate <=> Phosphoenolpyruvate. Reaction R00206 (ppdK), as in step 2 of reaction sequence 8.
3. Phosphoenolpyruvate <=> Oxaloacetate. Reaction R00345. No gene is listed for this step.
  Alternative to steps 2-3: Pyruvate <=> Oxaloacetate. ATP + Pyruvate + HCO3- <=> ADP + Orthophosphate + Oxaloacetate (R00344, EC 6.4.1.1). Catalysed by pyruvate carboxylase: cfiB (ANTHELSMS3_04055).
4. Oxaloacetate <=> (S)-Malate. (S)-Malate + NAD+ <=> Oxaloacetate + NADH + H+ (R00342, EC 1.1.1.37). Catalysed by malate dehydrogenase: ANTHELSMS3_02124.
5. (S)-Malate <=> Fumarate. Reaction R01082 (fumC), as in step 12 of reaction sequence 9.
6. Fumarate <=> Succinate. Reaction R02164 (sdhA, sdhB, sdhC, ANTHELSMS3_02133), as in step 11 of reaction sequence 9.
7. Succinate <=> Succinyl-CoA. ATP + Succinate + CoA <=> ADP + Orthophosphate + Succinyl-CoA (R00405, EC 6.2.1.5). Catalysed by succinyl-CoA synthetase alpha subunit: sucD (ANTHELSMS3_02120); succinyl-CoA synthetase beta subunit: sucC (ANTHELSMS3_02122).
8. Succinyl-CoA <=> 2-Oxoglutarate. Reaction R01197. No gene is listed for this step.
9. 2-Oxoglutarate <=> Isocitrate. Isocitrate + NADP+ <=> 2-Oxoglutarate + CO2 + NADPH + H+ (R00267, EC 1.1.1.42). Catalysed by isocitrate dehydrogenase: ANTHELSMS3_01089, ANTHELSMS3_03368.
10. Isocitrate <=> cis-Aconitate. Isocitrate <=> cis-Aconitate + H2O (R01900, EC 4.2.1.3). Catalysed by aconitate hydratase: acnA (ANTHELSMS3_03687), citB (ANTHELSMS3_04598).
11. cis-Aconitate <=> Citrate. Citrate <=> cis-Aconitate + H2O (R01325, EC 4.2.1.3). Catalysed by aconitate hydratase: acnA, citB.
12. Citrate <=> (3S)-Citryl-CoA. Reaction R01322. No gene is listed for this step.
13. (3S)-Citryl-CoA <=> Oxaloacetate + Acetyl-CoA. Reaction R00354. No gene is listed for this step.

Reaction sequence 13:
1. Phenylacetic acid <=> Phenylacetyl-CoA. ATP + Phenylacetic acid + CoA <=> AMP + Diphosphate + Phenylacetyl-CoA (R02539, EC 6.2.1.30). Catalysed by phenylacetate-CoA ligase: paaK (ANTHELSMS3_01439).
2. Phenylacetyl-CoA <=> 2-(1,2-Epoxy-1,2-dihydrophenyl)acetyl-CoA. Phenylacetyl-CoA + Oxygen + NADPH + H+ <=> 2-(1,2-Epoxy-1,2-dihydrophenyl)acetyl-CoA + H2O + NADP+ (R09838, EC 1.14.13.149). Catalysed by ring-1,2-phenylacetyl-CoA epoxidase subunit PaaA: ANTHELSMS3_02429, ANTHELSMS3_02434; ring-1,2-phenylacetyl-CoA epoxidase subunit PaaB: paaB (ANTHELSMS3_02430); ring-1,2-phenylacetyl-CoA epoxidase subunit PaaC: paaC (ANTHELSMS3_02431); ring-1,2-phenylacetyl-CoA epoxidase subunit PaaD: paaD (ANTHELSMS3_02432); ring-1,2-phenylacetyl-CoA epoxidase subunit PaaE: paaE (ANTHELSMS3_02433).
3. 2-(1,2-Epoxy-1,2-dihydrophenyl)acetyl-CoA <=> 2-Oxepin-2(3H)-ylideneacetyl-CoA (R09837, EC 5.3.3.18). Catalysed by 2-(1,2-epoxy-1,2-dihydrophenyl)acetyl-CoA isomerase: ANTHELSMS3_02757, ANTHELSMS3_04349.
4. 2-Oxepin-2(3H)-ylideneacetyl-CoA <=> 3-Oxo-5,6-dehydrosuberyl-CoA semialdehyde. 2-Oxepin-2(3H)-ylideneacetyl-CoA + H2O <=> 3-Oxo-5,6-dehydrosuberyl-CoA semialdehyde (R09836, EC 3.3.2.12). Catalysed by oxepin-CoA hydrolase / 3-oxo-5,6-dehydrosuberyl-CoA semialdehyde dehydrogenase: ANTHELSMS3_02435.
5. 3-Oxo-5,6-dehydrosuberyl-CoA semialdehyde <=> 3-Oxo-5,6-dehydrosuberyl-CoA. 3-Oxo-5,6-dehydrosuberyl-CoA semialdehyde + NADP+ + H2O <=> 3-Oxo-5,6-dehydrosuberyl-CoA + NADPH + H+ (R09820, EC 1.2.1.91). Catalysed by oxepin-CoA hydrolase / 3-oxo-5,6-dehydrosuberyl-CoA semialdehyde dehydrogenase: ANTHELSMS3_02435.
6. 3-Oxo-5,6-dehydrosuberyl-CoA <=> 5-Carboxy-2-pentenoyl-CoA. 3-Oxo-5,6-dehydrosuberyl-CoA + CoA <=> 5-Carboxy-2-pentenoyl-CoA + Acetyl-CoA (R09839, EC 2.3.1.223). Catalysed by 2-(1,2-epoxy-1,2-dihydrophenyl)acetyl-CoA isomerase: ANTHELSMS3_02757, ANTHELSMS3_04349.
7. 5-Carboxy-2-pentenoyl-CoA <=> (3S)-3-Hydroxyadipyl-CoA. 5-Carboxy-2-pentenoyl-CoA + H2O <=> (3S)-3-Hydroxyadipyl-CoA (R06942, EC 4.2.1.17). Catalysed by 3-hydroxyacyl-CoA dehydrogenase / enoyl-CoA hydratase / 3-hydroxybutyryl-CoA epimerase: ANTHELSMS3_02639, ANTHELSMS3_02686.
8. (3S)-3-Hydroxyadipyl-CoA <=> 3-Oxoadipyl-CoA. (3S)-3-Hydroxyadipyl-CoA + NAD+ <=> 3-Oxoadipyl-CoA + NADH + H+ (R06941, EC 1.1.1.157, 1.1.1.35). Catalysed by 3-hydroxybutyryl-CoA dehydrogenase: mmgB (ANTHELSMS3_00701); 3-hydroxyacyl-CoA dehydrogenase / enoyl-CoA hydratase / 3-hydroxybutyryl-CoA epimerase: ANTHELSMS3_02639, ANTHELSMS3_02686.
9. 3-Oxoadipyl-CoA <=> Succinyl-CoA. Succinyl-CoA + Acetyl-CoA <=> CoA + 3-Oxoadipyl-CoA (R00829, EC 2.3.1.174). Catalysed by 3-oxoadipyl-CoA thiolase: pcaF (ANTHELSMS3_02428).

Reaction sequence 14 (genes listed for only part of it):
1. Glycine <=> L-Serine. 5,10-Methylenetetrahydrofolate + Glycine + H2O <=> Tetrahydrofolate + L-Serine (R00945, EC 2.1.2.1). Catalysed by glycine hydroxymethyltransferase: glyA (ANTHELSMS3_00381).
2. L-Serine <=> Hydroxypyruvate. L-Serine + Glyoxylate <=> Hydroxypyruvate + Glycine (R00588, EC 2.6.1.45). Catalysed by alanine-glyoxylate transaminase / serine-glyoxylate transaminase / serine-pyruvate transaminase: ANTHELSMS3_02619, ANTHELSMS3_04162.
3. Hydroxypyruvate <=> D-Glycerate. D-Glycerate + NAD+ <=> Hydroxypyruvate + NADH + H+ (R01388, EC 1.1.1.26, 1.1.1.29, 1.1.1.81). Catalysed by glyoxylate reductase: ANTHELSMS3_00888; glycerate dehydrogenase: hprA (ANTHELSMS3_02663); glyoxylate/hydroxypyruvate reductase: ghrA (ANTHELSMS3_02158).
4. D-Glycerate <=> 2-Phospho-D-glycerate. D-Glycerate + ATP <=> 2-Phospho-D-glycerate + ADP (R08572, EC 2.7.1.165). Catalysed by glycerate 2-kinase: ttuD (ANTHELSMS3_03204).
5. 2-Phospho-D-glycerate <=> Phosphoenolpyruvate. 2-Phospho-D-glycerate <=> Phosphoenolpyruvate + H2O (R00658, EC 4.2.1.11). Catalysed by enolase 1/2/3: eno (ANTHELSMS3_02875).
6. Phosphoenolpyruvate <=> Oxaloacetate. Reaction R00345. No gene is listed for this step.
7. Oxaloacetate <=> (S)-Malate. Reaction R00342 (ANTHELSMS3_02124), as in step 4 of reaction sequence 12.
8. (S)-Malate <=> L-Malyl-CoA. Reaction R01256. No gene is listed for this step.
9. L-Malyl-CoA <=> Glyoxylate. Reaction R00473 (mcl1), as in step 10 of reaction sequence 1.
10. Glyoxylate <=> Glycine. Reaction R00588 (ANTHELSMS3_02619, ANTHELSMS3_04162), as in step 2 of reaction sequence 14.

Reaction sequence 15 (genes listed for only part of it):
1. Nitrate <=> Nitrite. Reaction R00798 (nasA), as in step 1 of reaction sequence 6.
2. Nitrite <=> Nitric oxide. Nitric oxide + H2O + Ferricytochrome c <=> Nitrite + Ferrocytochrome c + H+ (R00783, EC 1.7.2.1). Catalysed by nitrite reductase (NO-forming): nirK (ANTHELSMS3_03928). Alternatively: Nitric oxide + H2O + Oxidized azurin <=> Nitrite + Reduced azurin + H+ (R00785, EC 1.7.2.1). Catalysed by nitrite reductase (NO-forming): nirK.
3. Nitric oxide <=> Nitrous oxide. 2 Nitric oxide + 2 Ferrocytochrome c + 2 H+ <=> Nitrous oxide + 2 Ferricytochrome c + H2O (R00294, EC 1.7.2.5). Catalysed by nitric oxide reductase subunit C: norC (ANTHELSMS3_03932); nitric oxide reductase subunit B: norB (ANTHELSMS3_03933).
4. Nitrous oxide <=> Nitrogen. Reaction R02804. No gene is listed for this step.

Further reactions:
  Crotonoyl-CoA <=> (S)-3-Hydroxybutanoyl-CoA. (S)-3-Hydroxybutanoyl-CoA <=> Crotonoyl-CoA + H2O (R03026, EC 4.2.1.17). Catalysed by 3-hydroxyacyl-CoA dehydrogenase / enoyl-CoA hydratase / 3-hydroxybutyryl-CoA epimerase: ANTHELSMS3_02639, ANTHELSMS3_02686.
  (S)-3-Hydroxybutanoyl-CoA <=> Acetoacetyl-CoA. (S)-3-Hydroxybutanoyl-CoA + NAD+ <=> Acetoacetyl-CoA + NADH + H+ (R01975, EC 1.1.1.35). Catalysed by 3-hydroxyacyl-CoA dehydrogenase / enoyl-CoA hydratase / 3-hydroxybutyryl-CoA epimerase: ANTHELSMS3_02639, ANTHELSMS3_02686; 3-hydroxyacyl-CoA dehydrogenase: ANTHELSMS3_00613.
  Catechol <=> 2-Hydroxymuconate semialdehyde. Catechol + Oxygen <=> 2-Hydroxymuconate semialdehyde (R00816, EC 1.13.11.2). Catalysed by catechol 2,3-dioxygenase: catE (ANTHELSMS3_01984).
  2-Hydroxy-2,4-pentadienoate <=> 4-Hydroxy-2-oxopentanoate. 2-Hydroxy-2,4-pentadienoate + H2O <=> 4-Hydroxy-2-oxopentanoate (R02601, EC 4.2.1.80). Catalysed by 2-keto-4-pentenoate hydratase: mhpD (ANTHELSMS3_00378), ANTHELSMS3_01533.
  4-Methylcatechol <=> 2-Hydroxy-5-methyl-cis,cis-muconic semialdehyde. 4-Methylcatechol + Oxygen <=> 2-Hydroxy-5-methyl-cis,cis-muconic semialdehyde (R05295, EC 1.13.11.2). Catalysed by catechol 2,3-dioxygenase: catE.

Name of this pathway: Microbial metabolism in diverse environments - Antarctobacter heliothermus
KEGG pathway aht01120
Class: Pathway map
